One subsystem of blankName (saracardoso/Metabolic_Models), a genome-scale metabolic model of Homo sapiens: 13 reactions and 29 genes.

1. MAR04537, EC 1.14.16.4
   O2 + tetrahydrobiopterin + tryptophan → 4alpha-hydroxytetrahydrobiopterin + 5-hydroxy-L-tryptophan  (cytosol)
   Genes: TPH1 or TPH2

2. MAR04545, EC 4.1.1.28
   5-hydroxy-L-tryptophan + H+ → CO2 + serotonin  (cytosol)
   Genes: DDC
   Evidence: PMID 11513473

3. MAR04546, EC 2.3.1.87
   acetyl-CoA + serotonin → CoA + H+ + N-acetyl-serotonin  (cytosol)
   Genes: AANAT

4. MAR04547, EC 2.1.1.4
   N-acetyl-serotonin + SAM → H+ + melatonin + SAH  (cytosol)
   Genes: ASMT

5. MAR04548, EC 1.14.14.1
   6-hydroxymelatonin + H+ ⇌ hydroxide + melatonin  (cytosol)
   Genes: CYP1B1 or CYP1A1 or CYP1A2
   Evidence: PMID 12044950

6. MAR04552
   hydroxide + melatonin → melatonin radical  (cytosol)
   Evidence: PMID 12044950 Closed in the default model.

7. MAR04550, EC 1.13.11.52
   melatonin + O2 → formyl-N-acetyl-5-methoxykynurenamine  (cytosol)
   Genes: IDO1 or IDO2
   Evidence: PMID 12044950, 12044950 Closed in the default model.

8. MAR04558, EC 1.4.3.4
   H2O + O2 + serotonin → 5-hydroxyindoleacetaldehyde + H+ + H2O2 + NH3  (cytosol)
   Genes: MAOB or MAOA

9. MAR04559, EC 1.2.1.3
   5-hydroxyindoleacetaldehyde + H2O + NAD+ → 5-hydroxyindoleacetate + 2 H+ + NADH  (cytosol)
   Genes: ALDH3A2 or ALDH2 or ALDH1B1 or ALDH9A1 or ALDH7A1
   Evidence: PMID 8155713, 8605195

10. MAR04560, EC 1.2.3.1
   5-hydroxyindoleacetaldehyde + H2O + O2 → 5-hydroxyindoleacetate + H+ + H2O2  (cytosol)
   Genes: AOX1
   Evidence: PMID 11569919, 16143537 Closed in the default model.

11. MAR04561, EC 1.1.1.1
   5-hydroxyindoleacetaldehyde + H+ + NADPH ⇌ 5-hydroxytryptophol + NADP+  (cytosol)
   Genes: ADHFE1 or ADH6 or ADH1A or ADH7 or ADH1B or ADH5 or ADH4 or ADH1C
   Evidence: PMID 10336614, 10336614, 10336614

12. MAR04563, EC 2.1.1.6
   5-hydroxytryptophol + SAM → 5-methoxytryptophol + H+ + SAH  (cytosol)
   Genes: COMT or LRRC51 or TOMT
   Evidence: PMID 7743212, 11821057

13. MAR04553
   cyclic-3-hydroxymelatonin + H2O → hydroxide + melatonin radical  (cytosol)
   Evidence: PMID 12044950 Closed in the default model.

Subsystem: Serotonin and melatonin biosynthesis